One subsystem of EMBL GEMs Mycobacterium smegmatis str MC2 155, a genome-scale metabolic model of Mycobacterium smegmatis str MC2 155: 17 reactions and 24 genes.
The model file names no subsystems; reactions are grouped by the subsystem or pathway that their identifiers have in BiGG, VMH, KEGG or MetaCyc, so a group may be only a fragment of its pathway.

- H2O + (S)-3-Hydroxyisobutyryl-CoA -> CoA + H+ + 3-Hydroxy-2-methylpropanoate in the cytosol. 3-hydroxyisobutyryl-CoA hydrolase (EC 3.1.2.4), encoded by YP_888444.1.
- NAD+ + 3-Hydroxy-2-methylpropanoate -> H+ + NADH + (S)-Methylmalonate semialdehyde in the cytosol. 3-hydroxyisobutyrate dehydrogenase (EC 1.1.1.35), encoded by YP_885878.1 or YP_889073.1.
- H+ + 2 Pyruvate -> (S)-2-Acetolactate + CO2 in the cytosol. Acetolactate synthase (EC 2.2.1.6), encoded by YP_887695.1 or (YP_886714.1 and YP_886715.1) or (YP_886715.1 and YP_888623.1).
- O2 + 2 Isobutyryl-CoA -> 2 H2O + 2 2-Methylprop-2-enoyl-CoA in the cytosol. Acyl CoA dehydrogenase  isobutyryl CoA (EC 1.3.99.2), encoded by YP_888861.1 or YP_888975.1.
- (R)-2,3-Dihydroxy-3-methylbutanoate -> 3-Methyl-2-oxobutanoate + H2O in the cytosol. Dihydroxy-acid dehydratase (2,3-dihydroxy-3-methylbutanoate) (EC 4.2.1.9), encoded by YP_884644.1 or YP_884895.1 or YP_885680.1 or YP_889395.1.
- 3-Methyl-2-oxobutanoate + Acetyl-CoA + H2O -> 3-Carboxy-3-hydroxy-4-methylpentanoate + CoA + H+ in the cytosol. 2-isopropylmalate synthase (EC 2.3.3.13), encoded by YP_890490.1.
- 2-Isopropylmaleate + H2O <-> 3-Carboxy-3-hydroxy-4-methylpentanoate in the cytosol. 2-isopropylmalate hydratase (EC 4.2.1.33), encoded by (YP_886727.1 and YP_886728.1) or (YP_886843.1 and YP_886844.1).
- 2-Oxoglutarate + L-Valine <-> 3-Methyl-2-oxobutanoate + L-Glutamate in the cytosol. Valine transaminase (EC 2.6.1.6), encoded by YP_888554.1.
- 2-Oxoglutarate + L-Isoleucine <-> (S)-3-Methyl-2-oxopentanoate + L-Glutamate in the cytosol. Isoleucine transaminase (EC 2.6.1.42), encoded by YP_888554.1.
- 2-Oxoglutarate + L-Leucine <-> 4-Methyl-2-oxopentanoate + L-Glutamate in the cytosol. Leucine transaminase (EC 2.6.1.67), encoded by YP_888554.1.
- 3-Carboxy-2-hydroxy-4-methylpentanoate + NAD+ -> 3-Carboxy-4-methyl-2-oxopentanoate + H+ + NADH in the cytosol. 3-isopropylmalate dehydrogenase (EC 1.1.1.85), encoded by YP_886721.1 or YP_887596.1.
- 3-Carboxy-4-methyl-2-oxopentanoate + H+ -> 4-Methyl-2-oxopentanoate + CO2 in the cytosol. 2-Oxo-4-methyl-3-carboxypentanoate decarboxylation (EC 1.1.1.85), encoded by YP_887596.1 (can also be spontaneous).
- 3-Carboxy-2-hydroxy-4-methylpentanoate <-> 2-Isopropylmaleate + H2O in the cytosol. 3-isopropylmalate dehydratase (EC 4.2.1.33), encoded by (YP_886727.1 and YP_886728.1) or (YP_886843.1 and YP_886844.1).
- L-Threonine -> 2-Oxobutanoate + Ammonium in the cytosol. L-threonine deaminase (EC 4.3.1.19), encoded by YP_887498.1 or YP_887836.1.
- 2-Oxobutanoate + H+ + Pyruvate -> (S)-2-Aceto-2-hydroxybutanoate + CO2 in the cytosol. 2-aceto-2-hydroxybutanoate synthase (EC 2.2.1.6), no gene assigned.
- (S)-2-Aceto-2-hydroxybutanoate + H+ + NADPH <-> (R)-2,3-Dihydroxy-3-methylpentanoate + NADP+ in the cytosol. Ketol-acid reductoisomerase (2-Acetolactate) (EC 1.1.1.86), encoded by YP_886716.1.
- (R)-2,3-Dihydroxy-3-methylpentanoate -> (S)-3-Methyl-2-oxopentanoate + H2O in the cytosol. Dihydroxy-acid dehydratase (2,3-dihydroxy-3-methylpentanoate) (EC 4.2.1.9), encoded by YP_884895.1 or YP_885680.1 or YP_889395.1.

Genes: YP_888444.1, YP_887695.1, YP_886714.1, YP_886715.1, YP_888623.1, YP_888861.1, YP_888975.1, YP_884644.1, YP_884895.1, YP_885680.1, YP_889395.1, YP_885878.1, YP_889073.1, YP_888554.1, YP_886721.1, YP_887596.1, YP_886727.1, YP_886728.1, YP_886843.1, YP_886844.1, YP_890490.1, YP_886716.1, YP_887498.1, YP_887836.1

Subsystem: Valine, leucine, and isoleucine metabolism